A KEGG organism pathway
Organism: Saccharolobus islandicus Y.N.15.51 (Prokaryotes > Archaea > Thermoproteota > Saccharolobus)
Derived from the reference map by orthology, which does not show that the pathway is active here.

Reactions
Acetyl-CoA <=> Acetoacetyl-CoA. 2 Acetyl-CoA <=> CoA + Acetoacetyl-CoA (R00238, EC 2.3.1.9). Catalysed by acetyl-CoA C-acetyltransferase: YN1551_0321, YN1551_1246, YN1551_1856, YN1551_1857, YN1551_2034, YN1551_2779, YN1551_2980, YN1551_3050.
Acetoacetyl-CoA + Acetyl-CoA => (S)-3-Hydroxy-3-methylglutaryl-CoA. (S)-3-Hydroxy-3-methylglutaryl-CoA + CoA <=> Acetyl-CoA + H2O + Acetoacetyl-CoA (R01978, EC 2.3.3.10). Catalysed by hydroxymethylglutaryl-CoA synthase: YN1551_1245.
4-Aminobutanoate <=> Succinate semialdehyde. 4-Aminobutanoate + 2-Oxoglutarate <=> Succinate semialdehyde + L-Glutamate (R01648, EC 2.6.1.19). Catalysed by 4-aminobutyrate aminotransferase: YN1551_0640.
Succinate <=> Fumarate. Quinone + Succinate <=> Hydroquinone + Fumarate (R02164, EC 1.3.5.1). Catalysed by succinate dehydrogenase flavoprotein subunit: YN1551_2759; succinate dehydrogenase iron-sulfur subunit: YN1551_2760; succinate dehydrogenase cytochrome b subunit: YN1551_2761; succinate dehydrogenase subunit D: YN1551_2762.
Pyruvate => (S)-2-Acetolactate. (S)-2-Acetolactate + CO2 <=> 2 Pyruvate (R00226, EC 2.2.1.6). Catalysed by acetolactate synthase I/II/III large subunit: YN1551_0639, YN1551_1279, YN1551_2648.
(R)-Acetoin <=> (R,R)-Butane-2,3-diol. (R,R)-Butane-2,3-diol + NAD+ <=> (R)-Acetoin + NADH + H+ (R02946, EC 1.1.1.4). Catalysed by (R,R)-butanediol dehydrogenase / meso-butanediol dehydrogenase / diacetyl reductase: YN1551_2960.
Diacetyl => (R)-Acetoin. (R)-Acetoin + NAD+ <=> Diacetyl + NADH + H+ (R02855, EC 1.1.1.303). Catalysed by (R,R)-butanediol dehydrogenase / meso-butanediol dehydrogenase / diacetyl reductase: YN1551_2960.
Pyruvate => Acetyl-CoA. 2 Reduced ferredoxin + Acetyl-CoA + CO2 + 2 H+ <=> 2 Oxidized ferredoxin + Pyruvate + CoA (R01196, EC 1.2.7.1, 1.2.7.11). Catalysed by pyruvate ferredoxin oxidoreductase alpha subunit: YN1551_0158, YN1551_2710; pyruvate ferredoxin oxidoreductase beta subunit: YN1551_0157, YN1551_2682, YN1551_2711; pyruvate ferredoxin oxidoreductase delta subunit: YN1551_0159, YN1551_2680, YN1551_2709; pyruvate ferredoxin oxidoreductase gamma subunit: YN1551_0160, YN1551_2679; 2-oxoglutarate/2-oxoacid ferredoxin oxidoreductase subunit alpha: YN1551_0267; 2-oxoglutarate/2-oxoacid ferredoxin oxidoreductase subunit beta: YN1551_0268.
Crotonoyl-CoA <=> (S)-3-Hydroxybutanoyl-CoA. (S)-3-Hydroxybutanoyl-CoA <=> Crotonoyl-CoA + H2O (R03026, EC 4.2.1.150, 4.2.1.17). Catalysed by enoyl-CoA hydratase: YN1551_3051; short-chain-enoyl-CoA hydratase: YN1551_2086.
(R)-3-Hydroxybutanoyl-CoA <=> Crotonoyl-CoA. (R)-3-Hydroxybutanoyl-CoA <=> Crotonoyl-CoA + H2O (R03027, EC 4.2.1.55). Catalysed by 3-hydroxybutyryl-CoA dehydratase: YN1551_1789, YN1551_2032.
Vinylacetyl-CoA <=> Crotonoyl-CoA (R03031, EC 5.3.3.3). Catalysed by 4-hydroxybutyryl-CoA dehydratase / vinylacetyl-CoA-Delta-isomerase: YN1551_0139, YN1551_2902.
2-Hydroxyglutarate <=> 2-Hydroxyglutaryl-CoA. Acetyl-CoA + 2-Hydroxyglutarate <=> Acetate + 2-Hydroxyglutaryl-CoA (R04000, EC 2.8.3.12). Catalysed by glutaconate CoA-transferase, subunit A: YN1551_1721; glutaconate CoA-transferase, subunit B: YN1551_1722.
4-Hydroxybutyryl-CoA <=> Crotonoyl-CoA. 4-Hydroxybutyryl-CoA <=> Crotonoyl-CoA + H2O (R10782, EC 4.2.1.120). Catalysed by 4-hydroxybutyryl-CoA dehydratase / vinylacetyl-CoA-Delta-isomerase: YN1551_0139, YN1551_2902.
meso-2,3-Butanediol <=> (S)-Acetoin. meso-2,3-Butanediol + NAD+ <=> (S)-Acetoin + NADH + H+ (R10504, EC 1.1.1.-). Catalysed by (R,R)-butanediol dehydrogenase / meso-butanediol dehydrogenase / diacetyl reductase: YN1551_2960.

Compounds on the reference map, across all species
Pyruvate; Acetyl-CoA; L-Glutamate; 2-Oxoglutarate; Succinate; Succinyl-CoA; Fumarate; Methanol; Butanoyl-CoA; Acetoacetate; Acetone; Succinate semialdehyde; Butanoic acid; Acetoacetyl-CoA; 4-Aminobutanoate; (S)-3-Hydroxy-3-methylglutaryl-CoA; (R)-Malate; Diacetyl; (R)-Acetoin; Crotonoyl-CoA; 4-Hydroxybutanoic acid; (R)-3-Hydroxybutanoate; (S)-3-Hydroxybutanoyl-CoA; Maleic acid; Butanal; (S)-Acetoin; Propan-2-ol; Vinylacetyl-CoA; Glutaconyl-1-CoA; Butanoylphosphate; 2-Hydroxyglutarate; (R,R)-Butane-2,3-diol; (S,S)-Butane-2,3-diol; 2-Hydroxyglutaryl-CoA; (R)-3-Hydroxybutanoyl-CoA; (R)-3-((R)-3-Hydroxybutanoyloxy)butanoate; (S)-2-Acetolactate; 1-Butanol; Poly-beta-hydroxybutyrate; 3-Butynoate; 3-Butyn-1-al; 3-Butyn-1-ol; 4-Hydroxybutyryl-CoA; Methyl acetate; meso-2,3-Butanediol; Propane; Butane

This pathway is Butanoate metabolism - Saccharolobus islandicus Y.N.15.51.
KEGG pathway sin00650
Class: Metabolism > Carbohydrate metabolism

Related pathways
Glycolysis / Gluconeogenesis; Citrate cycle (TCA cycle); Alanine, aspartate and glutamate metabolism; Arginine and proline metabolism; Pyruvate metabolism; Vitamin B6 metabolism
